Path2Models BMID000000141576: C5-Branched dibasic acid metabolism
Organism: Listeria monocytogenes serovar 1/2a (strain ATCC BAA-679 / EGD-e)
5 reactions and 11 genes.
The model assigns no subsystems; reactions are grouped by the KEGG pathway of their KEGG reaction, so a group may be only a fragment of its pathway. Arrows are two-way because the pipeline did not curate directions.

1. R03898, EC 4.2.1.35
   H2O + citraconate(2-) <=> D-erythro-3-methylmalate(2-)  (intracellular)
   Genes: leuC [lmo1989] or leuD [lmo1990]
   KEGG R03898

2. (2R,3S)-3-methylmalate:NAD+ oxidoreductase, EC 1.1.1.85, 1.1.1.n5
   NADH(2-) + CO(2) + 2-oxobutanoate <=> D-erythro-3-methylmalate(2-) + NAD(+)  (intracellular)
   Genes: leuB [lmo1988]
   KEGG R00994

3. (R)-2-Methylmalate hydro-lyase, EC 4.2.1.35
   H2O + citraconate(2-) <=> D-citramalate(2-)  (intracellular)
   Genes: leuC [lmo1989] or leuD [lmo1990]
   KEGG R03896

4. pyruvate:pyruvate acetaldehydetransferase (decarboxylating), EC 2.2.1.6, 4.1.3.18
   H(+) + 2 pyruvate <=> CO(2) + 2-acetyllactate  (intracellular)
   Genes: ilvB [lmo1984] or ilvH [lmo1985] or alsS [lmo2006] or MetaCyc_LMO1984_MONOMER or MetaCyc_LMO1985_MONOMER or MetaCyc_LMO2006_MONOMER
   KEGG R00006, R00226

5. 2-Acetolactate carboxy-lyase, EC 4.1.1.5
   H(+) + 2-acetyllactate <=> CO(2) + (R)-acetoin  (intracellular)
   Genes: lmo1992 or MetaCyc_LMO1992_MONOMER
   KEGG R02947, R02948

Genes: leuC, leuD, leuB, ilvB, ilvH, alsS, MetaCyc_LMO1984_MONOMER, MetaCyc_LMO1985_MONOMER, MetaCyc_LMO2006_MONOMER, lmo1992, MetaCyc_LMO1992_MONOMER